One subsystem of Model Exported from COBRA Toolbox (hongzhonglu/yeast_GEM_multi_omics_analysis), a genome-scale metabolic model of Saccharomyces cerevisiae S288C: 5 reactions and 3 genes.

1. 3-hexaprenyl-4,5-dihydroxybenzoate hydroxylase
   3-hexaprenyl-4-hydroxybenzoic acid + 0.5 oxygen => 3-hexaprenyl-4,5-dihydroxybenzoic acid  (cytoplasm)
   Genes: YAH1 [YPL252C] or ARH1 [YDR376W]

2. 4-hydroxybenzoate formation
   4-hydroxybenzoyl-CoA + H2O => 4-hydroxybenzoate + CoA + H+  (cytoplasm)

3. hydroxybenzoate octaprenyltransferase
   4-hydroxybenzoate + hexaprenyl diphosphate => 3-hexaprenyl-4-hydroxybenzoic acid + diphosphate  (cytoplasm)
   Genes: COQ2 [YNR041C]

4. geranylgeranyltranstransferase
   geranylgeranyl diphosphate + isopentenyl diphosphate => diphosphate + pentaprenyl diphosphate  (cytoplasm)

5. chorismate pyruvate lyase
   chorismate => 4-hydroxybenzoate + pyruvate  (cytoplasm)

Genes: YAH1, ARH1, COQ2

Subsystem: Ubiquinone and other terpenoid-quinone biosynthesis